Tetrahydrobiopterin metabolism in Helicobacter pylori GAM252T
Subsystem of AGORA2 Helicobacter pylori GAM252T, a genome-scale metabolic model of Helicobacter pylori GAM252T, version 2.01. It holds 3 reactions and 2 genes.
Reactions are grouped by the subsystem they have in other AGORA2 strains.

- 6,7-dihydrobiopterin + proton + Nicotinamide adenine dinucleotide - reduced => Nicotinamide adenine dinucleotide + 5,6,7,8-tetrahydrobiopterin in the cytoplasm. 6, 7-Dihydropteridine Reductase (EC 1.5.1.34), encoded by HMPREF1414_RS09900.
- GTP + Water => 7,8-dihydroneopterin 3-triphosphate(4-) + Formate + proton in the cytoplasm. GTP Cyclohydrolase I (EC 3.5.4.16), encoded by 1159042.3.41_1.peg.
- 6,7-dihydrobiopterin + proton + Nicotinamide adenine dinucleotide phosphate - reduced => Nicotinamide adenine dinucleotide phosphate + 5,6,7,8-tetrahydrobiopterin in the cytoplasm. NADPH:6, 7-Dihydropteridine Oxidoreductase Ec:1.5.1.34, encoded by HMPREF1414_RS09900.